Pathway: Integrated stress response (ISR) signaling pathway - Mycoplasmopsis bovis CQ-W70
KEGG pathway mbq04156
Organism: Mycoplasmopsis bovis CQ-W70 (Prokaryotes > Bacteria > Mycoplasmatota > Mycoplasmopsis)
Projected from a reference pathway through KEGG orthologs, so not all of it need apply to this organism.
Only part of this genome's gene assignments is listed here.
Class: Cellular Processes > Cell growth and death

Genes:
- dnaK (K668_00755): molecular chaperone DnaK [K04043]
